One subsystem of all_models_refined (auz107/DS_Lab), a genome-scale metabolic model of Clostridium beijerinckii: 9 reactions and 9 genes.

reaction | equation | compartment | EC | gene rule | PMID
GLYOR | 12ethd + nad <=> gcald + 3 h + nadh | cytosol | - | Cbei_0455 | -
Glycolaldehyde dehydrogenase | gcald + h2o + nad <=> glyclt + 2 h + nadh | cytosol | 1.2.1.21 | Cbei_4936 | -
Glycolate oxidase | glyclt + q8 => glx + q8h2 | cytosol | - | Cbei_0312 | -
Glyoxalate carboligase | 2 glx + h => 2h3oppan + co2 | cytosol | 4.1.1.47 | Cbei_0217 | -
TRSAR | 2h3oppan + h + nadh => glyc-R + nad | cytosol | - | Cbei_1311 | -
TRSARy | 2h3oppan + h + nadph => glyc-R + nadp | cytosol | - | Cbei_1311 | -
Glycolate dehydrogenase (NAD) | glx + h + nadh => glyclt + nad | cytosol | 1.1.1.26, 1.1.1.29, 1.1.1.79 | Cbei_1946 | -
Phosphoglycolate phosphatase | 2pglyc + h2o => glyclt + pi | cytosol | 3.1.3.18 | Cbei_2326 or Cbei_3741 | -
L(+)-tartrate dehydratase | tartr-L => h2o + oaa | cytosol | 4.2.1.32 | Cbei_0189 | -

Genes: Cbei_4936, Cbei_0217, Cbei_1946, Cbei_0312, Cbei_0455, Cbei_2326, Cbei_3741, Cbei_0189, Cbei_1311

Subsystem: Glyoxylate and dicarboxylate metabolism